L_lactis_NZ9000 (DriesClose/Validation-PaRMMoSaHN): nucleoside and nucleotide degradation (archaea)
Organism: an organism or community that the file does not name
16 reactions and 2 genes.

1. 3-phospho-D-glycerate carboxy-lyase (dimerizing; D-ribulose-1,5-bisphosphate-forming), EC 4.1.1.39
   H2O + CO2 + D-Ribulose 1,5-bisphosphate -> 2 H+ + 2 3-Phosphoglycerate  (cytosol)
   KEGG R00024; MetaNetX MNXR103435

2. Adenosine:phosphate alpha-D-ribosyltransferase, EC 2.4.2.1
   Phosphate + Adenosine <-> Adenine + Ribose 1-phosphate  (cytosol)
   Genes: KDHFCO_08290
   KEGG R01561; MetaNetX MNXR103343

3. Deoxyadenosine:orthophosphate ribosyltransferase, EC 2.4.2.1
   Phosphate + Deoxyadenosine <-> Adenine + deoxyribose-1-phosphate  (cytosol)
   Genes: KDHFCO_08290
   KEGG R02557; MetaNetX MNXR103344

4. Deoxyguanosine:orthophosphate ribosyltransferase, EC 2.4.2.2, 2.4.2.4
   Phosphate + Deoxyguanosine <-> Guanine + deoxyribose-1-phosphate  (cytosol)
   Genes: KDHFCO_05560 or KDHFCO_08290
   KEGG R01969; MetaNetX MNXR103346

5. guanosine:phosphate alpha-D-ribosyltransferase, EC 2.4.2.1
   Phosphate + Guanosine <-> Ribose 1-phosphate + Guanine  (cytosol)
   Genes: KDHFCO_08290
   KEGG R02147; MetaNetX MNXR103345

6. inosine:phosphate alpha-D-ribosyltransferase, EC 2.4.2.1
   Phosphate + Inosine <-> Ribose 1-phosphate + HYXN  (cytosol)
   Genes: KDHFCO_08290
   KEGG R01863; MetaNetX MNXR103347

7. Deoxyinosine:orthophosphate ribosyltransferase, EC 2.4.2.2, 2.4.2.4
   Phosphate + Deoxyinosine <-> HYXN + deoxyribose-1-phosphate  (cytosol)
   Genes: KDHFCO_05560 or KDHFCO_08290
   KEGG R02748; MetaNetX MNXR103348

8. deoxyuridine:orthophosphate 2-deoxy-D-ribosyltransferase, EC 2.4.2.2, 2.4.2.4
   Phosphate + Deoxyuridine <-> Uracil + deoxyribose-1-phosphate  (cytosol)
   Genes: KDHFCO_05560 or KDHFCO_08290
   KEGG R02484; MetaNetX MNXR97818

9. Uridine:phosphate alpha-D-ribosyltransferase, EC 2.4.2.2, 2.4.2.3
   Phosphate + Uridine <-> Uracil + Ribose 1-phosphate  (cytosol)
   Genes: KDHFCO_05560
   KEGG R01876; MetaNetX MNXR103377

10. purine-nucleoside:phosphate ribosyltransferase, EC 2.4.2.1
   Phosphate + Nebularine <-> Ribose 1-phosphate + Purine  (cytosol)
   Genes: KDHFCO_08290
   KEGG R08368; MetaNetX MNXR103350

11. 5-fluorouridine:phosphate alpha-D-ribosyltransferase, EC 2.4.2.2, 2.4.2.3
   Ribose 1-phosphate + 5-FU <-> Phosphate + 5-Fluorouridine  (cytosol)
   Genes: KDHFCO_05560
   KEGG R08229; MetaNetX MNXR111790

12. D-ribose-1-phosphate 5-kinase (ADP), EC 2.7.1.212
   ADP + Ribose 1-phosphate -> AMP + Ribose 1,5-bisphosphate  (cytosol)

13. N-Ribosylnicotinamide:orthophosphate ribosyltransferase, EC 2.4.2.1
   Phosphate + N-Ribosylnicotinamide -> H+ + Ribose 1-phosphate + Nicotinamide  (cytosol)
   Genes: KDHFCO_08290
   KEGG R02294; MetaNetX MNXR103048

14. Nicotinate D-ribonucleoside:orthophosphate ribosyltransferase, EC 2.4.2.1
   Phosphate + Nicotinate D-ribonucleoside -> H+ + Ribose 1-phosphate + Niacin  (cytosol)
   Genes: KDHFCO_08290
   KEGG R02295; MetaNetX MNXR102011

15. Xanthosine:orthophosphate ribosyltransferase, EC 2.4.2.1
   Phosphate + Xanthosine -> Ribose 1-phosphate + XAN  (cytosol)
   Genes: KDHFCO_08290
   KEGG R02297; MetaNetX MNXR103349

16. D-Ribulose 1,5-bisphosphate oxygenase, EC 4.1.1.39
   D-Ribulose 1,5-bisphosphate + O2 -> 2 H+ + 3-Phosphoglycerate + 2-Phosphoglycolate  (cytosol)
   KEGG R03140; MetaNetX MNXR103428

Genes: KDHFCO_08290, KDHFCO_05560